One subsystem of Lactobacillus acidipiscis KCTC 13900 (Tjmoutinho/Lactobacillus), a genome-scale metabolic model of Ligilactobacillus acidipiscis KCTC 13900: 4 reactions and 8 genes.
The model file names no subsystems; reactions are grouped by the subsystem or pathway that their identifiers have in BiGG, VMH, KEGG or MetaCyc, so a group may be only a fragment of its pathway.

1. L-cysteinylglycine dipeptidase, EC 3.4.11.1, 3.4.11.2, 3.4.11.23
   H2O + Cys-Gly ⇌ Glycine + L-Cysteine  (cytosol)
   Genes: (1046599_._3_._peg_._1086 or 1046599_._3_._peg_._673) or (1046599_._3_._peg_._122 or 1046599_._3_._peg_._123)

2. glutathione gamma-glutamylaminopeptidase, EC 2.3.2.2, 3.4.19.13
   L-Glutamate + Cys-Gly → H2O + GSH  (cytosol)

3. Glutathione:hydrogen-peroxide oxidoreductase, EC 1.11.1.9
   H2O2 + 2 GSH → 2 H2O + Oxidized glutathione  (cytosol)
   Genes: (1046599_._3_._peg_._1318 or 1046599_._3_._peg_._645) or (1046599_._3_._peg_._1318 or 1046599_._3_._peg_._645)

4. Thiosulfate:thiol sulfurtransferase, EC 2.8.1.3
   2 GSH + H2S2O3 ⇌ H+ + Sulfite + Oxidized glutathione + H2S  (cytosol)
   Genes: 1046599_._3_._peg_._232 or 1046599_._3_._peg_._233

Genes: 1046599_._3_._peg_._1086, 1046599_._3_._peg_._673, 1046599_._3_._peg_._122, 1046599_._3_._peg_._123, 1046599_._3_._peg_._1318, 1046599_._3_._peg_._645, 1046599_._3_._peg_._232, 1046599_._3_._peg_._233

Subsystem: Glutathione metabolism